Pathway: Valine, leucine and isoleucine degradation - Clostridium acetobutylicum ATCC 824
KEGG pathway cac00280
Organism: Clostridium acetobutylicum ATCC 824 (Prokaryotes > Bacteria > Clostridia > Clostridium)
Genes are placed on KEGG's reference pathway by orthology. The organism may not use every step.
Class: Metabolism > Amino acid metabolism

Reactions
  L-Leucine <=> 4-Methyl-2-oxopentanoate. L-Leucine + 2-Oxoglutarate <=> 4-Methyl-2-oxopentanoate + L-Glutamate (R01090, EC 2.6.1.42). Catalysed by branched-chain amino acid aminotransferase: ilvE (CA_C1479), CA_C2226.
  (S)-2-Methylbutanoyl-CoA => 2-Methylbut-2-enoyl-CoA. (S)-2-Methylbutanoyl-CoA + Acceptor <=> 2-Methylbut-2-enoyl-CoA + Reduced acceptor (R03172, EC 1.3.8.1). Catalysed by butyryl-CoA dehydrogenase: bcd (CA_C2711).
  Acetyl-CoA <=> Acetoacetyl-CoA. 2 Acetyl-CoA <=> CoA + Acetoacetyl-CoA (R00238, EC 2.3.1.9). Catalysed by acetyl-CoA C-acetyltransferase: thil (CA_P0078), CA_C2873.
  2-Methylpropanoyl-CoA => 2-Methylprop-2-enoyl-CoA. 2-Methylpropanoyl-CoA + Acceptor <=> 2-Methylprop-2-enoyl-CoA + Reduced acceptor (R02661, EC 1.3.8.1). Catalysed by butyryl-CoA dehydrogenase: bcd.
  (S)-3-Hydroxyisobutyrate <=> (S)-Methylmalonate semialdehyde. (S)-3-Hydroxyisobutyrate + NAD+ <=> (S)-Methylmalonate semialdehyde + NADH + H+ (R05066, EC 1.1.1.31). Catalysed by 3-hydroxyisobutyrate dehydrogenase: CA_C3342.
  L-Valine <=> 3-Methyl-2-oxobutanoic acid. L-Valine + 2-Oxoglutarate <=> 3-Methyl-2-oxobutanoic acid + L-Glutamate (R01214, EC 2.6.1.42). Catalysed by branched-chain amino acid aminotransferase: ilvE, CA_C2226.
  L-Isoleucine <=> (S)-3-Methyl-2-oxopentanoic acid. L-Isoleucine + 2-Oxoglutarate <=> (S)-3-Methyl-2-oxopentanoic acid + L-Glutamate (R02199, EC 2.6.1.42). Catalysed by branched-chain amino acid aminotransferase: ilvE, CA_C2226.
  L-3-Aminoisobutanoate <=> (S)-Methylmalonate semialdehyde. L-3-Aminoisobutanoate + 2-Oxoglutarate <=> (S)-Methylmalonate semialdehyde + L-Glutamate (R04188, EC 2.6.1.22). Catalysed by 4-aminobutyrate aminotransferase / (S)-3-amino-2-methylpropionate transaminase / 5-aminovalerate transaminase: gabT (CA_C1427).
